# Pentose phosphate pathway - Mycoplasma sp. SG1
KEGG pathway myp00030
Organism: Mycoplasma sp. SG1 (Prokaryotes > Bacteria > Mycoplasmatota > Mycoplasma)
Derived from the reference map by orthology, which does not show that the pathway is active here.
Only part of this genome's gene assignments is listed here.
Class: Metabolism > Carbohydrate metabolism

Reactions:
* D-Ribulose 5-phosphate <=> D-Xylulose 5-phosphate (R01529, EC 5.1.3.1). Catalysed by ribulose-phosphate 3-epimerase: JRW51_01735.
* D-Fructose 1,6-bisphosphate => D-Fructose 6-phosphate. D-Fructose 1,6-bisphosphate + H2O <=> D-Fructose 6-phosphate + Orthophosphate (R00762, EC 3.1.3.11). Catalysed by fructose-1,6-bisphosphatase II: JRW51_00755.
* 2-Deoxy-D-ribose 5-phosphate <=> D-Glyceraldehyde 3-phosphate. 2-Deoxy-D-ribose 5-phosphate <=> D-Glyceraldehyde 3-phosphate + Acetaldehyde (R01066, EC 4.1.2.4). Catalysed by deoxyribose-phosphate aldolase: deoC (JRW51_00240).
